AGORA2 Streptococcus australis ERR2221360: Lysine metabolism
Organism: Streptococcus australis ERR2221360
4 reactions and 3 genes.

1. Acetyl-L,L-diaminopimelate aminotransferase (ACEDIPIT), EC 2.6.1.-
   2-Oxoglutarate + N6-Acetyl-LL-2,6-diaminoheptanedioate <=> N Acetyl L 2 amino 6 oxopimelate + L-glutamate  (cytosol)
   Genes: ERR2221360.contigs.RAST.CDS.538

2. N-acetyl-L,L-diaminopimelate deacetylase irreversible (DAPDAi)
   Water + N6-Acetyl-LL-2,6-diaminoheptanedioate => LL-2,6-Diaminoheptanedioate + Acetate  (cytosol)
   Genes: ERR2221360.contigs.RAST.CDS.25

3. diaminopimelate decarboxylase (DAPDC), EC 4.1.1.20
   meso-2,6-Diaminoheptanedioate + proton => Carbon dioxide + L-lysine  (cytosol)
   Genes: ERR2221360.contigs.RAST.CDS.1337

4. L-2-Amino-6-oxopimelate conversion to 2,3,4,5-Tetrahydrodipicolinate (spontaneous) (L2A6ODs)
   L-2-Amino-6-oxopimelate => Water + proton + 2,3,4,5-Tetrahydrodipicolinate  (cytosol)

Genes: ERR2221360.contigs.RAST.CDS.538, ERR2221360.contigs.RAST.CDS.25, ERR2221360.contigs.RAST.CDS.1337